Pathway: Sphingolipid metabolism - Paenibacillus sp. IHB B 3084
KEGG pathway paih00600
Organism: Paenibacillus sp. IHB B 3084 (Prokaryotes > Bacteria > Bacilli > Paenibacillus)
Genes are placed on KEGG's reference pathway by orthology. The organism may not use every step.
Class: Metabolism > Lipid metabolism

[Reactions]
  Digalactosylceramide => Galactosylceramide. Digalactosylceramide + H2O <=> Galactosylceramide + D-Galactose (R04019, EC 3.2.1.22). Catalysed by alpha-galactosidase: ASL14_06720; alpha-galactosidase: ASL14_23965.
  Glucosylceramide => N-Acylsphingosine. Glucosylceramide + H2O <=> D-Glucose + N-Acylsphingosine (R01498, EC 3.2.1.45). Catalysed by glucosylceramidase: ASL14_06960, ASL14_08635.
  Lactosylceramide => Glucosylceramide. Lactosylceramide + H2O <=> Glucosylceramide + D-Galactose (R03355, EC 3.2.1.23). Catalysed by beta-galactosidase: ASL14_08790, ASL14_10685, ASL14_13435.
  alpha-D-Galactosyl-(1->4)-beta-D-galactosyl-(1->4)-beta-D-glucosyl-(1<->1)-ceramide => Lactosylceramide. alpha-D-Galactosyl-(1->4)-beta-D-galactosyl-(1->4)-beta-D-glucosyl-(1<->1)-ceramide + H2O <=> D-Galactose + Lactosylceramide (R03618, EC 3.2.1.22). Catalysed by alpha-galactosidase: ASL14_06720; alpha-galactosidase: ASL14_23965.
  D-Glucosylsphingosine => Sphingosine. D-Glucosylsphingosine + H2O <=> D-Glucose + Sphingosine (R13178, EC 3.2.1.45). Catalysed by glucosylceramidase: ASL14_06960, ASL14_08635.

[Compounds on the reference map, across all species]
L-Serine; Palmitoyl-CoA; N-Acylsphingosine; Sphingosine; Ethanolamine phosphate; Sphingomyelin; Sphinganine; Sphinganine 1-phosphate; Glucosylceramide; Lactosylceramide; Psychosine; Galactosylceramide; 3-Dehydrosphinganine; Ceramide 1-phosphate; D-Glucosylsphingosine; Globoside; Lactosylceramide sulfate; Sphingosyl-phosphocholine; GM3; alpha-D-Galactosyl-(1->4)-beta-D-galactosyl-(1->4)-beta-D-glucosyl-(1<->1)-ceramide; N-Acetyl-D-galactosaminyl-(N-acetylneuraminyl)-D-galactosyl-D-glucosylceramide; D-Galactosyl-N-acetyl-D-galactosaminyl-(N-acetylneuraminyl)-D-galactosyl-D-glucosylceramide; Ceramide 2-aminoethylphosphonate; Ceramide phosphoethanolamine; Sphingosine 1-phosphate; Sulfatide; Digalactosylceramide; Digalactosylceramide sulfate; GM4; GA2; GA1; Dihydroceramide; Phytosphingosine; Phytoceramide; Gangliotriaosylceramide-II3 sulfate

[Related pathways]
  Glycine, serine and threonine metabolism
